Cardiolipin Biosynthesis CL(10:0/i-13:0/17:0/23:0) (SMP0180708, PW182400)

Organism: Homo sapiens
Category: Metabolic

Description
Cardiolipin (CL) is an important component of the inner mitochondrial membrane where it constitutes about 20% of the total lipid composition. It is essential for the optimal function of numerous enzymes that are involved in mitochondrial energy metabolism (Wikipedia). Cardiolipin biosynthesis occurs mainly in the mitochondria, but there also exists an alternative synthesis route for CDP-diacylglycerol that takes place in the endoplasmic reticulum. This second route may supplement this pathway. All membrane-localized enzymes are coloured dark green in the image. First, dihydroxyacetone phosphate (or glycerone phosphate) from glycolysis is used by the cytosolic enzyme glycerol-3-phosphate dehydrogenase [NAD(+)] to synthesize sn-glycerol 3-phosphate. Second, the mitochondrial outer membrane enzyme glycerol-3-phosphate acyltransferase esterifies an acyl-group to the sn-1 position of sn-glycerol 3-phosphate to form 1-acyl-sn-glycerol 3-phosphate (lysophosphatidic acid or LPA). Third, the enzyme 1-acyl-sn-glycerol-3-phosphate acyltransferase converts LPA into phosphatidic acid (PA or 1,2-diacyl-sn-glycerol 3-phosphate) by esterifying an acyl-group to the sn-2 position of the glycerol backbone. PA is then transferred to the inner mitochondrial membrane to continue cardiolipin synthesis. Fourth, magnesium-dependent phosphatidate cytidylyltransferase catalyzes the conversion of PA into CDP-diacylglycerol. Fifth, CDP-diacylglycerol--glycerol-3-phosphate 3-phosphatidyltransferase synthesizes phosphatidylglycerophosphate (PGP). Sixth, phosphatidylglycerophosphatase and protein-tyrosine phosphatase dephosphorylates PGP to form phosphatidylglycerol (PG). Last, cardiolipin synthase catalyzes the synthesis of cardiolipin by transferring a phosphatidyl group from a second CDP-diacylglycerol to PG. It requires a divalent metal cation cofactor.

References
PMID 16678169, PMID 21173190, PMID 22409430, PMID 18238778, PMID 24549054, PMID 7772607, PMID 14702039, PMID 17974005